Tetrahydrobiopterin metabolism in Escherichia coli O127 H27 str C43 90
Subsystem of AGORA2 Escherichia coli O127 H27 str C43 90, a genome-scale metabolic model of Escherichia coli O127 H27 str C43 90, version 2.01. It holds 3 reactions and 2 genes.

1. 6, 7-Dihydropteridine Reductase, EC 1.5.1.34
   6,7-dihydrobiopterin + proton + Nicotinamide adenine dinucleotide - reduced => Nicotinamide adenine dinucleotide + 5,6,7,8-tetrahydrobiopterin  (cytosol)
   Genes: C4390_RS20530

2. GTP Cyclohydrolase I, EC 3.5.4.16
   GTP + Water => 7,8-dihydroneopterin 3-triphosphate(4-) + Formate + proton  (cytosol)
   Genes: 1090929.3.2213_1.peg

3. NADPH:6, 7-Dihydropteridine Oxidoreductase Ec:1.5.1.34
   6,7-dihydrobiopterin + proton + Nicotinamide adenine dinucleotide phosphate - reduced => Nicotinamide adenine dinucleotide phosphate + 5,6,7,8-tetrahydrobiopterin  (cytosol)
   Genes: C4390_RS20530